Metabolism of xenobiotics by cytochrome P450 in an organism or community that the file does not name
Subsystem of TBE6-bin-03 (celawson87/reverseEcology), a genome-scale metabolic model of an organism or community that the file does not name. It holds 18 reactions and 2 genes.
The model file names no subsystems; reactions are grouped by the subsystem or pathway that their identifiers have in BiGG, VMH, KEGG or MetaCyc, so a group may be only a fragment of its pathway.

reaction | equation | compartment | EC | gene rule | PMID
1 1 dichloroethylene epoxide glutathione S chloroepoxyethyltransferase 2 S glutathionylacetyl chloride forming | GSH + 2,2-Dichlorooxirane <=> H+ + Cl- + 2-(S-Glutathionyl)acetyl chloride | cytosol | 2.5.1.18 | TBE6-bin-03_CDS_2287 or TBE6-bin-03_CDS_2288 | -
chloroacetyl chloride glutathione S chloroacetyltransferase | GSH + Chloroacetyl chloride <=> H+ + Cl- + S-(2-Chloroacetyl)glutathione | cytosol | 2.5.1.18 | TBE6-bin-03_CDS_2288 or TBE6-bin-03_CDS_2287 | -
2 S glutathionylacetyl chloride glutathione 2 S glutathionylacetyltransferase | GSH + 2-(S-Glutathionyl)acetyl chloride <=> H+ + Cl- + 2-(S-Glutathionyl)acetyl glutathione | cytosol | 2.5.1.18 | TBE6-bin-03_CDS_2288 or TBE6-bin-03_CDS_2287 | -
trichloroethene glutathione S 1 2 dichlorovinyltransferase | GSH + TCE <=> H+ + Cl- + DCVG | cytosol | 2.5.1.18 | TBE6-bin-03_CDS_2287 or TBE6-bin-03_CDS_2288 | -
1R glutathionyl 2R hydroxy 1 2 dihydronaphthalene glutathione lyase epoxide forming | GSH + (1S,2R)-Naphthalene epoxide <=> (1R)-Glutathionyl-(2R)-hydroxy-1,2-dihydronaphthalene | cytosol | 2.5.1.18 | TBE6-bin-03_CDS_2287 or TBE6-bin-03_CDS_2288 | -
1 nitro 7 hydroxy 8 glutathionyl 7 8 dihydronaphthalene glutathione lyase epoxide forming | GSH + 1-Nitronaphthalene-7,8-oxide <=> 1-Nitro-7-hydroxy-8-glutathionyl-7,8-dihydronaphthalene | cytosol | 2.5.1.18 | TBE6-bin-03_CDS_2287 or TBE6-bin-03_CDS_2288 | -
1 2 dibromoethane glutathione ethylenetransferase episulfonium forming | GSH + 1,2-Dibromoethane <=> H+ + 2 HBr + Glutathione episulfonium ion | cytosol | 2.5.1.18 | TBE6-bin-03_CDS_2287 or TBE6-bin-03_CDS_2288 | -
2 bromoacetaldehyde glutathione S formylmethyltransferase | GSH + 2-Bromoacetaldehyde <=> H+ + HBr + S-(Formylmethyl)glutathione | cytosol | 2.5.1.18 | TBE6-bin-03_CDS_2287 or TBE6-bin-03_CDS_2288 | -
1 nitro 7 glutathionyl 8 hydroxy 7 8 dihydronaphthalene glutathione lyase epoxide forming | GSH + 1-Nitronaphthalene-7,8-oxide <=> 1-Nitro-7-glutathionyl-8-hydroxy-7,8-dihydronaphthalene | cytosol | 2.5.1.18 | TBE6-bin-03_CDS_2288 or TBE6-bin-03_CDS_2287 | -
1R hydroxy 2R glutathionyl 1 2 dihydronaphthalene glutathione lyase epoxide forming | GSH + (1R,2S)-Naphthalene epoxide <=> (1R)-Hydroxy-(2R)-glutathionyl-1,2-dihydronaphthalene | cytosol | 2.5.1.18 | TBE6-bin-03_CDS_2287 or TBE6-bin-03_CDS_2288 | -
1 nitro 5 hydroxy 6 glutathionyl 5 6 dihydronaphthalene glutathione lyase epoxide forming | GSH + 1-Nitronaphthalene-5,6-oxide <=> 1-Nitro-5-hydroxy-6-glutathionyl-5,6-dihydronaphthalene | cytosol | 2.5.1.18 | TBE6-bin-03_CDS_2287 or TBE6-bin-03_CDS_2288 | -
S 2 2 dichloro 1 hydroxyethyl glutathione 2 2 dichloroacetaldehyde lyase glutathione forming | GSH + 2,2-Dichloroacetaldehyde <=> S-(2,2-Dichloro-1-hydroxy)ethyl glutathione | cytosol | 2.5.1.18 | TBE6-bin-03_CDS_2288 or TBE6-bin-03_CDS_2287 | -
1 nitro 5 glutathionyl 6 hydroxy 5 6 dihydronaphthalene glutathione lyase epoxide forming | GSH + 1-Nitronaphthalene-5,6-oxide <=> 1-Nitro-5-glutathionyl-6-hydroxy-5,6-dihydronaphthalene | cytosol | 2.5.1.18 | TBE6-bin-03_CDS_2287 or TBE6-bin-03_CDS_2288 | -
3 4 dihydro 3 hydroxy 4 S glutathionyl bromobenzene glutathione lyase epoxide forming | GSH + Bromobenzene-3,4-oxide <=> 3,4-Dihydro-3-hydroxy-4-S-glutathionyl bromobenzene | cytosol | 2.5.1.18 | TBE6-bin-03_CDS_2287 or TBE6-bin-03_CDS_2288 | -
1S hydroxy 2S glutathionyl 1 2 dihydronaphthalene glutathione lyase epoxide forming | GSH + (1S,2R)-Naphthalene epoxide <=> (1S)-Hydroxy-(2S)-glutathionyl-1,2-dihydronaphthalene | cytosol | 2.5.1.18 | TBE6-bin-03_CDS_2288 or TBE6-bin-03_CDS_2287 | -
7 8 dihydro 7 hydroxy 8 S glutathionyl benzoapyrene hydrolase | GSH + Benzo[a]pyrene-7,8-diol <=> H2O + 7,8-Dihydro-7-hydroxy-8-S-glutathionyl-benzo[a]pyrene | cytosol | 2.5.1.18 | TBE6-bin-03_CDS_2288 or TBE6-bin-03_CDS_2287 | -
2 3 dihydro 2 S glutathionyl 3 hydroxy bromobenzene glutathione lyase epoxide forming | GSH + Bromobenzene-2,3-oxide <=> 2,3-Dihydro-2-S-glutathionyl-3-hydroxy bromobenzene | cytosol | 2.5.1.18 | TBE6-bin-03_CDS_2287 or TBE6-bin-03_CDS_2288 | -
4 5 dihydro 4 hydroxy 5 S glutathionyl benzoapyrene glutathione lyase epoxide forming | GSH + Benzo[a]pyrene-4,5-oxide <=> 4,5-Dihydro-4-hydroxy-5-S-glutathionyl-benzo[a]pyrene | cytosol | 2.5.1.18 | TBE6-bin-03_CDS_2288 or TBE6-bin-03_CDS_2287 | -